One subsystem of Path2Models BMID000000142789, a genome-scale metabolic model of Streptococcus mutans GS-5: 3 reactions and 1 gene.
The model assigns no subsystems; reactions are grouped by the KEGG pathway of their KEGG reaction, so a group may be only a fragment of its pathway. Arrows are two-way because the pipeline did not curate directions.

1. ATP:FMN adenylyltransferase, EC 2.7.7.2
   H(+) + ATP + flavin mononucleotide <=> diphosphate(3-) + FAD  (intracellular)
   Genes: SMUGS5_05080

2. ATP:riboflavin 5'-phosphotransferase, EC 2.7.1.26
   H(+) + flavin mononucleotide + ADP <=> riboflavin + ATP  (intracellular)
   Genes: SMUGS5_05080

3. CTP:riboflavin 5'-phosphotransferase, EC 2.7.1.161
   H(+) + CDP + flavin mononucleotide <=> riboflavin + CTP(3-)  (intracellular)
   Genes: SMUGS5_05080

Subsystem: Riboflavin metabolism